Phenylalanine metabolism in Glaciecola nitratireducens (strain JCM 12485 / KCTC 12276 / FR1064)
Subsystem of Path2Models BMID000000141730, a genome-scale metabolic model of Glaciecola nitratireducens (strain JCM 12485 / KCTC 12276 / FR1064). It holds 22 reactions and 27 genes.
The model assigns no subsystems; reactions are grouped by the KEGG pathway of their KEGG reaction, so a group may be only a fragment of its pathway. Arrows are two-way because the pipeline did not curate directions.

1. L-Phenylalanine:2-oxoglutarate aminotransferase, EC 2.6.1.1, 2.6.1.24, 2.6.1.42, 2.6.1.5, 2.6.1.57, 2.6.1.58, 2.6.1.60, 2.6.1.7, 2.6.1.9
   2-oxoglutarate + L-phenylalanine <-> keto-phenylpyruvate + L-glutamate  (intracellular)
   Genes: GNIT_1173 or GNIT_1452 or MetaCyc_GJU2_1916_MONOMER
   KEGG R00694

2. Phenylpyruvate:oxygen oxidoreductase (hydroxylating,decarboxylating), EC 1.13.11.27
   CO(2) + (2-hydroxyphenyl)acetate <-> keto-phenylpyruvate + dioxygen  (intracellular)
   Genes: GNIT_2800 or MetaCyc_GJU2_2800_MONOMER
   KEGG R01372

3. Phenethylamine:oxygen oxidoreductase (deaminating), EC 1.4.3.21, 1.4.3.22, 1.4.3.4, 1.4.3.6
   H2O + dioxygen + phenylethylamine <-> NH4(+) + hydrogen peroxide + phenylacetaldehyde  (intracellular)
   Genes: GNIT_0252
   KEGG R02613

4. 2-phenylacetamide amidohydrolase, EC 3.5.1.4
   H(+) + H2O + 2-phenylacetamide <-> H(+) + NH4(+) + phenylacetate  (intracellular)
   Genes: GNIT_3630
   KEGG R02540

5. L-phenylalanine:NAD+ oxidoreductase (deaminating), EC 1.4.1.20, 1.4.1.9
   H2O + NAD(+) + L-phenylalanine <-> H(+) + NADH(2-) + NH4(+) + keto-phenylpyruvate  (intracellular)
   Genes: GNIT_1173 or GNIT_1452
   KEGG R00688

6. (S)-3-hydroxyacyl-CoA:NAD+ oxidoreductase, EC 1.1.1.157, 1.1.1.35
   H(+) + NADH(2-) + 3-oxoadipyl-CoA(5-) <-> 3-hydroxyadipyl-CoA + NAD(+)  (intracellular)
   Genes: GNIT_1206 or GNIT_2932 or MetaCyc_GJU2_114_MONOMER or MetaCyc_GJU2_1206_MONOMER or MetaCyc_GJU2_1561_MONOMER or MetaCyc_GJU2_2932_MONOMER
   KEGG R06941

7. (3S)-3-hydroxyacyl-CoA hydro-lyase, EC 4.2.1.17
   H2O + 2,3-didehydroadipoyl-CoA <-> 3-hydroxyadipyl-CoA  (intracellular)
   Genes: GNIT_0569 or GNIT_2178 or GNIT_1206 or GNIT_2932
   KEGG R06942

8. acetaldehyde:NAD+ oxidoreductase (CoA-acetylating), EC 1.2.1.10
   H(+) + NADH(2-) + acetyl-CoA(4-) <-> CoA + acetaldehyde + NAD(+)  (intracellular)
   Genes: MetaCyc_GJU2_2853_MONOMER
   KEGG R00228

9. 4-hydroxy-2-oxopentanoate pyruvate-lyase (acetaldehyde-forming), EC 4.1.3.39
   pyruvate + acetaldehyde <-> 4-hydroxy-2-oxopentanoate  (intracellular)
   KEGG R00750

10. R02601, EC 4.2.1.-, 4.2.1.80
   H2O + 2-Hydroxy-2,4-pentadienoate <-> 4-hydroxy-2-oxopentanoate  (intracellular)
   Genes: MetaCyc_GJU2_2311_MONOMER
   KEGG R02601

11. Phenylethylalcohol:NAD+ oxidoreductase, EC 1.1.1.1, 1.1.1.90
   H(+) + NADH(2-) + phenylacetaldehyde <-> 2-phenylethanol + NAD(+)  (intracellular)
   Genes: MetaCyc_GJU2_419_MONOMER or MetaCyc_GJU2_810_MONOMER
   KEGG R02611

12. L-Phenylalanine:oxygen oxidoreductase (deaminating), EC 1.4.3.2
   H2O + dioxygen + L-phenylalanine <-> NH4(+) + keto-phenylpyruvate + hydrogen peroxide  (intracellular)
   Genes: GNIT_1173 or GNIT_1452
   KEGG R00689

13. D-Phenylalanine:2-oxoglutarate aminotransferase, EC 2.6.1.21
   2-oxoglutarate + D-phenylalanine zwitterion <-> keto-phenylpyruvate + D-glutamate  (intracellular)
   Genes: GNIT_1944
   KEGG R01582

14. L-phenylalanine:pyruvate aminotransferase, EC 2.6.1.58
   pyruvate + L-phenylalanine <-> keto-phenylpyruvate + L-alanine zwitterion  (intracellular)
   Genes: GNIT_1173 or GNIT_1452
   KEGG R00692

15. Phenylacetate:CoA ligase, EC 6.2.1.-, 6.2.1.30
   diphosphate(3-) + AMP + phenylacetyl-CoA(4-) <-> CoA + ATP + phenylacetate  (intracellular)
   Genes: GNIT_2558 or MetaCyc_GJU2_2558_MONOMER
   KEGG R02539

16. L-Phenylalanine,tetrahydrobiopterin:oxygen oxidoreductase (4-hydroxylating), EC 1.14.16.1
   5,6,7,8-tetrahydrobiopterin + dioxygen + L-phenylalanine <-> H2O + D-erythro-7,8-dihydrobiopterin + L-tyrosine zwitterion  (intracellular)
   Genes: GNIT_2313
   KEGG R01795

17. L-Phenylalanine:oxygen 2-oxidoreductase (decarboxylating), EC 1.11.1.21, 1.11.1.7
   dioxygen + L-phenylalanine <-> CO(2) + 2-phenylacetamide  (intracellular)
   Genes: GNIT_3085 or GNIT_3243
   KEGG R00698

18. phenylacetyl-CoA:oxygen oxidoreductase (1,2-epoxidizing), EC 1.14.13.149
   H2O + 2-(1,2-epoxy-1,2-dihydrophenyl)acetyl-CoA + NADP(+) <-> H(+) + dioxygen + phenylacetyl-CoA(4-) + NADPH  (intracellular)
   KEGG R09838

19. N-Benzoylglycine amidohydrolase, EC 3.5.1.32
   benzoate + glycine <-> N-benzoylglycine + H2O  (intracellular)
   Genes: MetaCyc_GJU2_955_MONOMER
   KEGG R01424

20. 2-oxepin-2(3H)-ylideneacetyl-CoA hydrolyase, EC 3.7.1.16
   H2O + oxepin-CoA <-> 3-oxo-5,6-dehydrosuberyl-CoA semialdehyde  (intracellular)
   KEGG R09836

21. 3-oxo-5,6-dehydrosuberyl-CoA semialdehyde:NADP+ oxidoreductase, EC 1.17.1.7
   H2O + 3-oxo-5,6-dehydrosuberyl-CoA semialdehyde + NADP(+) <-> 2 H(+) + 3-oxo-5,6-dehydrosuberyl-CoA + NADPH  (intracellular)
   KEGG R09820

22. 2-(1,2-epoxy-1,2-dihydrophenyl)acetyl-CoA isomerase, EC 5.3.3.18
   oxepin-CoA <-> 2-(1,2-epoxy-1,2-dihydrophenyl)acetyl-CoA  (intracellular)
   Genes: MetaCyc_GJU2_104_MONOMER
   KEGG R09837

Genes: GNIT_2558, MetaCyc_GJU2_2558_MONOMER, GNIT_0252, GNIT_2800, MetaCyc_GJU2_2800_MONOMER, GNIT_1173, GNIT_1452, MetaCyc_GJU2_1916_MONOMER, GNIT_1944, GNIT_3630, GNIT_2313, GNIT_3085, GNIT_3243, GNIT_0569, GNIT_2178, GNIT_1206, GNIT_2932, MetaCyc_GJU2_114_MONOMER, MetaCyc_GJU2_1206_MONOMER, MetaCyc_GJU2_1561_MONOMER, MetaCyc_GJU2_2932_MONOMER, MetaCyc_GJU2_955_MONOMER, MetaCyc_GJU2_2853_MONOMER, MetaCyc_GJU2_419_MONOMER, MetaCyc_GJU2_810_MONOMER, MetaCyc_GJU2_104_MONOMER, MetaCyc_GJU2_2311_MONOMER